ModelinRefCondition_dscl (SystemsBioinformatics/cbmpy): Fructose and mannose metabolism
Organism: an organism or community that the file does not name
3 reactions.
The model file names no subsystems; reactions are grouped by the subsystem or pathway that their identifiers have in BiGG, VMH, KEGG or MetaCyc, so a group may be only a fragment of its pathway.

reaction | equation | compartment | EC | gene rule | PMID
GDP-L-fucose synthase | H+ + Nicotinamide adenine dinucleotide phosphate - reduced + GDP-4-dehydro-6-deoxy-D-mannose -> Nicotinamide adenine dinucleotide phosphate + GDP-L-fucose | cytosol | 1.1.1.271 | - | -
D-Fructose 1-phosphate D-glyceraldehyde-3-phosphate-lyase | D-Fructose 1-phosphate <-> D-Glyceraldehyde + Dihydroxyacetone phosphate | cytosol | 4.1.2.13 | - | -
mannose-1-phosphate guanylyltransferase | H+ + GTP + D-Mannose 1-phosphate -> Diphosphate + GDP-D-mannose | cytosol | 2.7.7.13 | - | -